One subsystem of AGORA2 Pseudomonas aeruginosa NCMG1179, a genome-scale metabolic model of Pseudomonas aeruginosa NCMG1179, version 2.01: 11 reactions and 27 genes.
Reactions are grouped by the subsystem they have in other AGORA2 strains.

1. Alanine Racemase, EC 5.1.1.1
   L-alanine <=> D-alanine  (cytoplasm)
   Genes: 1078464.3.5095.peg or 1078464.3.5478.peg

2. D-alanine--D-alanine ligase (EC 6.3.2.4)
   2 D-alanine + ATP => ADP + D-Alanyl-D-alanine + proton + hydrogenphosphate  (cytoplasm)

3. D-Amino acid dehydrogenase, EC 1.4.99.1
   D-alanine + Flavin adenine dinucleotide oxidized + Water => Flavin adenine dinucleotide reduced + Ammonium + Pyruvate  (cytoplasm)
   Genes: NCGM1179_RS16105 or NCGM1179_RS26000 or WP_003098274.1

4. ala-L[c]:3-oxopropanoate aminotransferase, EC 2.6.1.18
   2-methyl-3-oxopropanoate + L-alanine <=> (S)-3-aminoisobutyric acid + Pyruvate  (cytoplasm)
   Genes: NCGM1179_RS28600 or NCGM1179_RS25955 or NCGM1179_RS23520 or NCGM1179_RS23940 or NCGM1179_RS22940

5. N-Acetyl-L-Aspartate Amidohydrolase, EC 3.5.1.15
   N-acetyl-L-aspartate(2-) + Water => Acetate + L-aspartate  (cytoplasm)
   Genes: NCGM1179_RS28005

6. Argininosuccinate Synthase, EC 6.3.4.5
   L-aspartate + ATP + L-citrulline => AMP + N(omega)-(L-Arginino)succinate + proton + Diphosphate  (cytoplasm)
   Genes: 1078464.3.821_23.peg

7. Argininosuccinate Lyase, EC 4.3.2.1
   N(omega)-(L-Arginino)succinate <=> L-arginine + Fumarate  (cytoplasm)
   Genes: 1078464.3.3072_25.peg or 1078464.3.5134_26.peg or 1078464.3.829_25.peg

8. Asparagine Synthase (Glutamine-Hydrolysing), EC 6.3.5.4
   L-aspartate + ATP + L-glutamine + Water => AMP + L-asparagine + L-glutamate + proton + Diphosphate  (cytoplasm)
   Genes: 1078464.3.2483_11.peg or 1078464.3.4027_11.peg or 1078464.3.4757_11.peg

9. L-Asparagine Amidohydrolase / Cyanoamino Acid Metabolism / Nitrogen Metabolism Ec:3.5.1.1 Ec:3.5.1.38
   L-asparagine + Water => L-aspartate + Ammonium  (cytoplasm)
   Genes: 1078464.3.1711_15.peg or 1078464.3.2678_16.peg

10. L-aspartase, EC 4.3.1.1
   L-aspartate => Fumarate + Ammonium  (cytoplasm)
   Genes: WP_003096822.1 or NCGM1179_RS25360 or NCGM1179_RS09780

11. Aspartate Transaminase, EC 2.6.1.1
   2-Oxoglutarate + L-aspartate <=> L-glutamate + Oxaloacetate  (cytoplasm)
   Genes: 1078464.3.127.peg or 1078464.3.2041.peg or 1078464.3.2429.peg or 1078464.3.6177.peg

Subsystem: Alanine and aspartate metabolism